Cardiolipin Biosynthesis CL(18:1(9Z)/18:4(6Z,9Z,12Z,15Z)/16:0/20:5(5Z,8Z,11Z,14Z,17Z)) (SMP0214969)

Organism: Homo sapiens
Category: Metabolite Pathway / Metabolic

Description:
Cardiolipin (CL) is an important component of the inner mitochondrial membrane where it constitutes about 20% of the total lipid composition. It is essential for the optimal function of numerous enzymes that are involved in mitochondrial energy metabolism (Wikipedia). Cardiolipin biosynthesis occurs mainly in the mitochondria, but there also exists an alternative synthesis route for CDP-diacylglycerol that takes place in the endoplasmic reticulum. This second route may supplement this pathway. All membrane-localized enzymes are coloured dark green in the image. First, dihydroxyacetone phosphate (or glycerone phosphate) from glycolysis is used by the cytosolic enzyme glycerol-3-phosphate dehydrogenase [NAD(+)] to synthesize sn-glycerol 3-phosphate. Second, the mitochondrial outer membrane enzyme glycerol-3-phosphate acyltransferase esterifies an acyl-group to the sn-1 position of sn-glycerol 3-phosphate to form 1-acyl-sn-glycerol 3-phosphate (lysophosphatidic acid or LPA). Third, the enzyme 1-acyl-sn-glycerol-3-phosphate acyltransferase converts LPA into phosphatidic acid (PA or 1,2-diacyl-sn-glycerol 3-phosphate) by esterifying an acyl-group to the sn-2 position of the glycerol backbone. PA is then transferred to the inner mitochondrial membrane to continue cardiolipin synthesis. Fourth, magnesium-dependent phosphatidate cytidylyltransferase catalyzes the conversion of PA into CDP-diacylglycerol. Fifth, CDP-diacylglycerol--glycerol-3-phosphate 3-phosphatidyltransferase synthesizes phosphatidylglycerophosphate (PGP). Sixth, phosphatidylglycerophosphatase and protein-tyrosine phosphatase dephosphorylates PGP to form phosphatidylglycerol (PG). Last, cardiolipin synthase catalyzes the synthesis of cardiolipin by transferring a phosphatidyl group from a second CDP-diacylglycerol to PG. It requires a divalent metal cation cofactor.

Reactions among these elements:
1. Dihydroxyacetone phosphate + NADH => Glycerol 3-phosphate + NAD; catalyst: Glycerol-3-phosphate dehydrogenase [NAD(+)], cytoplasmic (GPD1)
2. Oleoyl-CoA + Glycerol 3-phosphate => Coenzyme A + LysoPA(18:1(9Z)/0:0); catalyst: Glycerol-3-phosphate acyltransferase (GPAM), glycerol-3-phosphate acyltransferase
3. LysoPA(18:1(9Z)/0:0) + Stearidonoyl-CoA => Coenzyme A + PA(18:1(9Z)/18:4(6Z,9Z,12Z,15Z)); catalyst: 1-Acyl-sn-glycerol-3-phosphate acyltransferase epsilon

Proteins:
Glycerol-3-phosphate dehydrogenase [NAD(+)], cytoplasmic (GPD1, P21695); 1-Acyl-sn-glycerol-3-phosphate acyltransferase epsilon (AGPAT5, Q9NUQ2); Phosphatidate cytidylyltransferase 2 (CDS2, O95674); CDP-diacylglycerol--glycerol-3-phosphate 3-phosphatidyltransferase, mitochondrial (PGS1, Q32NB8); Phosphatidylglycerophosphatase and protein-tyrosine phosphatase 1 (PTPMT1, Q8WUK0); Cardiolipin synthase (CRLS1, Q9UJA2); Glycerol-3-phosphate acyltransferase

Genes in the diagram:
GPAM

Metabolites:
CDP-DG(16:0/20:5(5Z,8Z,11Z,14Z,17Z)); Coenzyme A; Cytidine monophosphate; Cytidine triphosphate; Dihydroxyacetone phosphate; Glycerol 3-phosphate; Hydrogen Ion; LysoPA(18:1(9Z)/0:0); NAD; NADH; Oleoyl-CoA; PA(18:1(9Z)/18:4(6Z,9Z,12Z,15Z)); PG(16:0/16:0); Phosphate; Pyrophosphate; Stearidonoyl-CoA; Water

References:
PMID 16678169, PMID 21173190, PMID 22409430, PMID 16460752, PMID 24549054, PMID 7772607, PMID 14702039, PMID 17974005